M2_S150.asm1 (Gibbons-Lab/2023_cdiff_venturelli): Sulfur metabolism
Organism: an organism or community that the file does not name
4 reactions.
The model file names no subsystems; reactions are grouped by the subsystem or pathway that their identifiers have in BiGG, VMH, KEGG or MetaCyc, so a group may be only a fragment of its pathway.

- Reduced FMN + O2 + Taurine => Aminoacetaldehyde + FMN C17H19N4O9P + H2O + H+ + Sulfite in the cytosol. FMNH2 dependent monooxygenase, no gene assigned. MetaNetX MNXR99498.
- Aminoacetaldehyde + H2O + Nicotinamide adenine dinucleotide <=> Glycine + 2 H+ + Nicotinamide adenine dinucleotide - reduced in the cytosol. Aminoacetaldehyde oxidation, no gene assigned. MetaNetX MNXR95752.
- Oxidized glutathione + Hydrogen sulfide + Sulfite => 2 Reduced glutathione + Thiosulfate in the cytosol. Thiosulfate Reductase (EC 2.8.1.3), no gene assigned. Rhea 14505, 14506; KEGG R01875; MetaNetX MNXR104963.
- Methanethiol + 3 H2O + 3 Nicotinamide adenine dinucleotide phosphate <=> 4 H+ + Methanesulfonate + 3 Nicotinamide adenine dinucleotide phosphate - reduced in the cytosol. Metanesulfonate reductase  NADPH2 (EC 1.8.2.2), no gene assigned. MetaNetX MNXR101743.